AGORA2 Streptococcus agalactiae FSL S3 268: Purine catabolism
Organism: Streptococcus agalactiae FSL S3 268
14 reactions and 16 genes.

- 5-amino-1-(5-phospho-D-ribosyl)imidazole-4-carboxylate + H+ => 5-amino-1-(5-phospho-D-ribosyl)imidazole + CO2 in the cytosol. 5aizc decarboxylase (EC 4.1.1.21), encoded by (SAG0044_RS113955 and SAG0044_RS113950) or SAG0044_RS113950 or SAG0044_RS113955. MetaNetX MNXR81638.
- 5-Hydroxyisourate + H2O <=> 5-Hydroxy-2-oxo-4-ureido-2,5-dihydro-1H-imidazole-5-carboxylate + H+ in the cytosol. 5-Hydroxyisourate amidohydrolase, encoded by SAG0044_RS118130 or WP_000275479.1.
- Adenosine + H2O + H+ => Inosine + Ammonium in the cytosol. Adenosine Deaminase (EC 3.5.4.4), encoded by SAG0044_RS111350 or WP_000189636.1. Rhea 24411; KEGG R01560; MetaNetX MNXR95432.
- Inosine + phosphate <=> Hypoxanthine + alpha-D-Ribose 1-phosphate in the cytosol. Purine-Nucleoside Phosphorylase (Inosine) (EC 2.4.2.1, 2.4.2.15), encoded by (SAG0044_RS117510 or SAG0044_RS117520) or (deoD or WP_000173383.1). Rhea 27649; KEGG R01863; MetaNetX MNXR103347.
- Deoxyinosine + phosphate <=> 2-Deoxy-D-ribose 1-phosphate + Hypoxanthine in the cytosol. Purine-Nucleoside Phosphorylase (Deoxyinosine) (EC 2.4.2.1, 2.4.2.4), encoded by (SAG0044_RS117520 or SAG0044_RS117510) or (deoD or WP_000173383.1). Rhea 27753; KEGG R02748; MetaNetX MNXR103348.
- 2-deoxyadenosine + phosphate <=> 2-Deoxy-D-ribose 1-phosphate + Adenine in the cytosol. Purine-Nucleoside Phosphorylase (Deoxyadenosine) (EC 2.4.2.1), encoded by (SAG0044_RS117510 or SAG0044_RS117520) or (deoD or WP_000173383.1). Rhea 27745; KEGG R02557; MetaNetX MNXR103344.
- Deoxyguanosine + phosphate <=> 2-Deoxy-D-ribose 1-phosphate + Guanine in the cytosol. Purine-Nucleoside Phosphorylase (Deoxyguanosine) (EC 2.4.2.1, 2.4.2.4), encoded by (SAG0044_RS117510 or SAG0044_RS117520) or (WP_000173383.1 or deoD). Rhea 27741; KEGG R01969; MetaNetX MNXR103346.
- Guanine + H2O + H+ => Ammonium + Xanthine in the cytosol. Guanine Deaminase (EC 3.5.4.3), encoded by SAG0044_RS111350 or WP_000189636.1. Rhea 14668; KEGG R01676; MetaNetX MNXR100464.
- H2O + Xanthine <=> 5-Ureido-4-imidazole carboxylate + H+ in the cytosol. Xanthine hydrolysis, encoded by SAG0044_RS116265.
- 5-Phospho-alpha-D-ribose 1-diphosphate + Xanthine => Diphosphate + Xanthosine 5-phosphate in the cytosol. xanthine phosphoribosyltransferase (EC 2.4.2.22, 2.4.2.8), encoded by (SAG0044_RS118720 or hpt) or (SAG0044_RS118910 or QOR44_RS05425). KEGG R02142; MetaNetX MNXR105243.
- Guanosine + phosphate <=> Guanine + alpha-D-Ribose 1-phosphate in the cytosol. Purine-Nucleoside Phosphorylase (Guanosine) (EC 2.4.2.1, 2.4.2.15), encoded by (SAG0044_RS117520 or SAG0044_RS117510) or (WP_000173383.1 or deoD). Rhea 13236; KEGG R02147; MetaNetX MNXR103345.
- Nebularine + phosphate <=> Purine + alpha-D-Ribose 1-phosphate in the cytosol. Purine nucleoside:orthophosphate ribosyltransferase, encoded by WP_000173383.1 or deoD.
- N-Formimidoylglycine <=> 4-Imidazolone + H2O + H+ in the cytosol. N-Formiminoglycine hydroxylase, encoded by SAG0044_RS116265.
- H2O + IMP => Inosine + phosphate in the cytosol. 5-Nucleotidase (IMP) (EC 3.1.3.5, 3.1.3.99), encoded by SAG0044_RS118295. Rhea 27721; KEGG R01126; MetaNetX MNXR102030.